One subsystem of 2775506928_genes (wtscott31/megasphaera-mjr8396c-gem), a genome-scale metabolic model of Megasphaera sp. MJR8396C: 3 reactions.

reaction | equation | compartment | EC | gene rule | PMID
Glutathione:protein-disulfide oxidoreductase | 2 GSH + Insulin ⇌ Oxidized glutathione + Insulin dithiol | cytosol | 1.8.4.2 | - | -
Glutathione:protein-disulfide oxidoreductase | Oxidized glutathione + Protein dithiol ⇌ 2 GSH + Protein disulfide | cytosol | 1.8.4.2 | - | -
glutaredoxin reductase | 2 GSH + glutaredoxin (oxidized) ⇌ Oxidized glutathione + glutaredoxin (reduced) | cytosol | 1.8.4.2 | - | -

Subsystem: glutathione-glutaredoxin redox reactions